Valine, leucine, and isoleucine metabolism in Toxoplasma gondii ME49
Subsystem of model_Tgondii (BioSystemsUM/merlinv4_paper), a genome-scale metabolic model of Toxoplasma gondii ME49. It holds 3 reactions.
The model file names no subsystems; reactions are grouped by the subsystem or pathway that their identifiers have in BiGG, VMH, KEGG or MetaCyc, so a group may be only a fragment of its pathway.

- 4-Methyl-2-oxopentanoate + CoA + NAD+ <=> CO2 + NADH + Isovaleryl-CoA in the mitochondria. 4mop_m + coa_m + nad_m ⇌ co2_m + nadh_m + ivcoa_m (EC 1.2.1.25), no gene assigned.
- CoA + 3-Methyl-2-oxobutanoate + NAD+ <=> CO2 + NADH + Isobutyryl-CoA in the mitochondria. 3mob_m + coa_m + nad_m ⇌ co2_m + nadh_m + ibcoa_m (EC 1.2.1.25), no gene assigned.
- CoA + NAD+ + (S)-3-Methyl-2-oxopentanoate <=> CO2 + NADH + 2-Methylbutanoyl-CoA in the mitochondria. 3mop_m + coa_m + nad_m ⇌ co2_m + nadh_m + 2mbcoa_m (EC 1.2.1.25), no gene assigned.